Exchange and demand reactions in Lactobacillus amylolyticus
Subsystem of Lactobacillus amylolyticus strain L6 (Tjmoutinho/Lactobacillus), a genome-scale metabolic model of Lactobacillus amylolyticus. It holds 90 reactions.

Boundary reactions, extracellular, both ways: L-methionine R-oxide; Pb; Glycine; H+; L-alanylglycine; ala-L-Thr-L; ala-L-glu-L; Salicin; Cd2+; GLUM; D-Fructose; Glycerol-3-phosphate; H2O; Cu2+; D-Mannitol; Cys-Gly; NH3; Maltose; Gly-Met; Phosphate; L-Methionine; Zn2+; ala-L-asp-L; Sucrose; Dulcose; Gly-Phe; D-Serine; L-Glutamate; GABA; L-Serine; D-Methionine; N-Acetyl-D-glucosamine; Gly-Cys; Ursin; XAN; Gly-Gln; Riboflavin; Sorbitol; D-Alanine; Mg; D-Mannose; Gly-Tyr; fe3; Na+; Mn2+; Co2+; L-Methionine S-oxide; Hg2+; Ala-Leu; gly-asp-L; D-Glucose; TRHL; HYXN; gly-pro-L; Gly-Leu; O2; gly-glu-L; Ala-Gln; Uracil; L-Glutamine; met-L-ala-L; gly-asn-L; K+; Ala-His; Thiamin; CELB; CO2; Sulfate; Cl-; L-Isoleucine; NADP; Thymidine; Adenosine; Cobinamide; Heme; meso-2,6-Diaminopimelate; CoA; Putrescine; L-Tryptophan; Spermidine; L-Lysine; Menaquinone 7; dGTP; L-Valine; Guanosine; Ca2+; L-Arginine; ocdca; Folate.
Boundary reactions, cytosol, both ways: Biomass.